Pathway: O-Antigen nucleotide sugar biosynthesis - Burkholderia mallei FMH 23344
KEGG pathway bmaf00541
Organism: Burkholderia mallei FMH 23344 (Prokaryotes > Bacteria > Betaproteobacteria > Burkholderia)
Genes are placed on KEGG's reference pathway by orthology. The organism may not use every step.
Class: Metabolism > Glycan biosynthesis and metabolism

[dTDP-L-Rha biosynthesis, Glc-1P => dTDP-L-Rha (module M00793, complete in this genome)]
Step 1: D-Glucose 1-phosphate => dTDP-glucose. dTTP + D-Glucose 1-phosphate <=> Diphosphate + dTDP-glucose (R02328, EC 2.7.7.24). Catalysed by glucose-1-phosphate thymidylyltransferase: rfbA (DM51_1659).
Step 2: dTDP-glucose => dTDP-4-oxo-6-deoxy-D-glucose. dTDP-glucose <=> dTDP-4-oxo-6-deoxy-D-glucose + H2O (R06513, EC 4.2.1.46). Catalysed by dTDP-glucose 4,6-dehydratase: rfbB (DM51_1660).
Step 3: dTDP-4-oxo-6-deoxy-D-glucose <=> dTDP-4-dehydro-beta-L-rhamnose (R06514, EC 5.1.3.13). Catalysed by dTDP-4-dehydrorhamnose 3,5-epimerase: rfbC (DM51_1658).
Step 4: dTDP-4-dehydro-beta-L-rhamnose => dTDP-L-rhamnose. dTDP-L-rhamnose + NADP+ <=> dTDP-4-dehydro-beta-L-rhamnose + NADPH + H+ (R02777, EC 1.1.1.133). Catalysed by dTDP-4-dehydrorhamnose reductase: rfbD (DM51_1657).

[GDP-D-Rha biosynthesis, GDP-Man => GDP-D-Rha (module M01018, complete in this genome)]
Step 1: GDP-mannose => GDP-4-dehydro-6-deoxy-D-mannose. GDP-mannose <=> GDP-4-dehydro-6-deoxy-D-mannose + H2O (R00888, EC 4.2.1.47). Catalysed by GDPmannose 4,6-dehydratase: gmd (DM51_3405).
Step 2: GDP-4-dehydro-6-deoxy-D-mannose => GDP-6-deoxy-D-mannose. GDP-6-deoxy-D-mannose + NAD+ <=> GDP-4-dehydro-6-deoxy-D-mannose + NADH + H+ (R03397, EC 1.1.1.281). Catalysed by GDP-4-dehydro-6-deoxy-D-mannose reductase: DM51_1938. Alternatively: GDP-6-deoxy-D-mannose + NADP+ <=> GDP-4-dehydro-6-deoxy-D-mannose + NADPH + H+ (R03399, EC 1.1.1.281). Catalysed by GDP-4-dehydro-6-deoxy-D-mannose reductase: DM51_1938.

[GDP-6-deoxy-Tal biosynthesis, GDP-Man => GDP-6-deoxy-Tal (module M01019, complete in this genome)]
Step 1: GDP-mannose => GDP-4-dehydro-6-deoxy-D-mannose. Reaction R00888 (gmd), as in step 1 of module M01018.
Step 2: GDP-4-dehydro-6-deoxy-D-mannose => GDP-6-deoxy-D-talose. GDP-6-deoxy-D-talose + NAD+ <=> GDP-4-dehydro-6-deoxy-D-mannose + NADH + H+ (R03396, EC 1.1.1.135). Catalysed by GDP-6-deoxy-D-talose 4-dehydrogenase: DM51_3407. Alternatively: GDP-6-deoxy-D-talose + NADP+ <=> GDP-4-dehydro-6-deoxy-D-mannose + NADPH + H+ (R03398, EC 1.1.1.135). Catalysed by GDP-6-deoxy-D-talose 4-dehydrogenase: DM51_3407.

[Further reactions]
* UDP-glucose => UDP-glucuronate. UDP-glucose + H2O + 2 NAD+ <=> UDP-glucuronate + 2 NADH + 2 H+ (R00286, EC 1.1.1.22). Catalysed by UDPglucose 6-dehydrogenase: DM51_218.
* CDP-4-dehydro-6-deoxy-D-glucose => CDP-4-dehydro-3,6-dideoxy-D-glucose. CDP-4-dehydro-3,6-dideoxy-D-glucose + NAD+ + H2O <=> CDP-4-dehydro-6-deoxy-D-glucose + NADH + H+ (R03391, EC 1.17.1.1). Catalysed by CDP-4-dehydro-6-deoxyglucose reductase, E3: DM51_1636.
* CDP-4-dehydro-6-deoxy-D-glucose => CDP-4-dehydro-3,6-dideoxy-D-glucose. CDP-4-dehydro-3,6-dideoxy-D-glucose + NADP+ + H2O <=> CDP-4-dehydro-6-deoxy-D-glucose + NADPH + H+ (R03392, EC 1.17.1.1). Catalysed by CDP-4-dehydro-6-deoxyglucose reductase, E3: DM51_1636.
* D-Mannose 1-phosphate <=> GDP-mannose. GTP + D-Mannose 1-phosphate <=> Diphosphate + GDP-mannose (R00885, EC 2.7.7.13). Catalysed by mannose-1-phosphate guanylyltransferase / mannose-6-phosphate isomerase: DM51_1952, DM51_4011, DM51_3014.
* D-Glucose 1-phosphate <=> UDP-glucose. UTP + D-Glucose 1-phosphate <=> Diphosphate + UDP-glucose (R00289, EC 2.7.7.9). Catalysed by UTP--glucose-1-phosphate uridylyltransferase: galU (DM51_3397), galU (DM51_681).
* N-Acetyl-alpha-D-glucosamine 1-phosphate => UDP-N-acetyl-alpha-D-glucosamine. UTP + N-Acetyl-alpha-D-glucosamine 1-phosphate <=> Diphosphate + UDP-N-acetyl-alpha-D-glucosamine (R00416, EC 2.7.7.23). Catalysed by bifunctional UDP-N-acetylglucosamine pyrophosphorylase / glucosamine-1-phosphate N-acetyltransferase: glmU (DM51_2969).

[Other genes on the map]
* galE (DM51_1845): UDP-glucose 4-epimerase GalE [K01784; EC 5.1.3.2]
* DM51_4010: mannose-6-phosphate isomerase family protein [K01809; EC 5.3.1.8]

[Modules complete in this genome]
* CMP-KDO biosynthesis, ribulose-5P => CMP-KDO (M00063)
* ADP-LDmanHep biosynthesis, sedoheptulose-7P => ADP-LDmanHep (M00064)
* dTDP-L-Rha biosynthesis, Glc-1P => dTDP-L-Rha (M00793)
* GDP-DDmanHep biosynthesis, sedoheptulose-7P => GDP-DDmanHep (M01028)
* GDP-D-Rha biosynthesis, GDP-Man => GDP-D-Rha (M01018)
* GDP-6-deoxy-Tal biosynthesis, GDP-Man => GDP-6-deoxy-Tal (M01019)
